Phosphatidylcholine Biosynthesis PC(18:1(9Z)/20:4(8Z,11Z,14Z,17Z)) (SMP0014437, PW015308)

Organism: Homo sapiens
Category: Metabolite Pathway / Metabolic

Reactions and transport
1. Ethanolamine + Adenosine triphosphate => Adenosine diphosphate + Hydrogen Ion + O-Phosphoethanolamine; enzyme: Choline kinase alpha (CHKA); EC 2.7.1.82
2. Cytidine triphosphate + O-Phosphoethanolamine => CDP-Ethanolamine + Pyrophosphate; enzyme: Ethanolamine-phosphate cytidylyltransferase (PCYT2); EC 2.7.7.14
3. CDP-Ethanolamine + DG(18:1(9Z)/20:4(8Z,11Z,14Z,17Z)/0:0) => Cytidine monophosphate + PE(18:1(9Z)/20:4(8Z,11Z,14Z,17Z)); enzyme: Choline/ethanolaminephosphotransferase 1 (CEPT1)
4. PE(18:1(9Z)/20:4(8Z,11Z,14Z,17Z)) + S-Adenosylmethionine => S-Adenosylhomocysteine + PE-NMe(18:1(9Z)/20:4(8Z,11Z,14Z,17Z)); enzyme: Phosphatidylethanolamine N-methyltransferase (PEMT)
5. PE-NMe(18:1(9Z)/20:4(8Z,11Z,14Z,17Z)) + S-Adenosylmethionine => S-Adenosylhomocysteine + PE-NMe2(18:1(9Z)/20:4(8Z,11Z,14Z,17Z)); enzyme: Phosphatidylethanolamine N-methyltransferase (PEMT); EC 2.1.1.71
6. PE-NMe2(18:1(9Z)/20:4(8Z,11Z,14Z,17Z)) + S-Adenosylmethionine => S-Adenosylhomocysteine + PC(18:1(9Z)/20:4(8Z,11Z,14Z,17Z)); enzyme: Phosphatidylethanolamine N-methyltransferase (PEMT); EC 2.1.1.71
7. Choline + Adenosine triphosphate => Adenosine diphosphate + Phosphorylcholine; enzyme: Choline kinase alpha (CHKA)
8. Cytidine triphosphate + Phosphorylcholine => CDP-Choline + Pyrophosphate; enzyme: Choline-phosphate cytidylyltransferase A (PCYT1A); EC 2.7.7.15
9. DG(18:1(9Z)/20:4(8Z,11Z,14Z,17Z)/0:0) + CDP-Choline => Cytidine monophosphate + Hydrogen Ion + PC(18:1(9Z)/20:4(8Z,11Z,14Z,17Z)); enzyme: Choline/ethanolaminephosphotransferase 1 (CEPT1)
10. PS(18:1(9Z)/20:4(8Z,11Z,14Z,17Z)) => Carbon dioxide + PE(18:1(9Z)/20:4(8Z,11Z,14Z,17Z)); enzyme: Phosphatidylserine decarboxylase proenzyme (PISD)

Proteins
Phosphatidylethanolamine N-methyltransferase (PEMT, Q9UBM1); Phosphatidylserine decarboxylase proenzyme (PISD, Q9UG56); Ethanolamine-phosphate cytidylyltransferase (PCYT2, Q99447); Choline/ethanolaminephosphotransferase 1 (CEPT1, Q9Y6K0); Choline kinase alpha (CHKA, P35790); Choline-phosphate cytidylyltransferase A (PCYT1A, P49585)

Metabolites
Adenosine diphosphate; Adenosine triphosphate; CDP-Choline; CDP-Ethanolamine; Carbon dioxide; Choline; Cytidine monophosphate; Cytidine triphosphate; DG(18:1(9Z)/20:4(8Z,11Z,14Z,17Z)/0:0); Ethanolamine; Hydrogen Ion; O-Phosphoethanolamine; PC(18:1(9Z)/20:4(8Z,11Z,14Z,17Z)); PE(18:1(9Z)/20:4(8Z,11Z,14Z,17Z)); PE-NMe(18:1(9Z)/20:4(8Z,11Z,14Z,17Z)); PE-NMe2(18:1(9Z)/20:4(8Z,11Z,14Z,17Z)); PS(18:1(9Z)/20:4(8Z,11Z,14Z,17Z)); Phosphorylcholine; Pyrophosphate; S-Adenosylhomocysteine; S-Adenosylmethionine

Summary
Phosphatidylcholines (PC) are a class of phospholipids that incorporate a phosphocholine headgroup into a diacylglycerol backbone. They are the most abundant phospholipid in eukaryotic cell membranes and has both structural and signalling roles. In eukaryotes, there exist two phosphatidylcholine biosynthesis pathways: the Kennedy pathway and the methylation pathway. The Kennedy pathway begins with the direct phosphorylation of free choline into phosphocholine followed by conversion into CDP-choline and subsequently phosphatidylcholine. It is the major synthesis route in animals. The methylation pathway involves the 3 successive methylations of phosphatidylethanolamine to form phosphatidylcholine. The first reaction of the Kennedy pathway involves the cytosol-localized enzyme choline/ethanolamine kinase catalyzing the conversion of choline into phosphocholine. Second, choline-phosphate cytidylyltransferase, localized to the endoplasmic reticulum membrane, catalyzes the conversion of phosphocholine to CDP-choline. Last, choline/ethanolaminephosphotransferase catalyzes phosphatidylcholine biosynthesis from CDP-choline. It requires either magnesium or manganese ions as cofactors. A parallel Kennedy pathway forms phosphatidylethanolamine from ethanolamine - the only difference being a different enzyme, ethanolamine-phosphate cytidylyltransferase, catalyzing the second step. Phosphatidylethanolamine is also synthesized from phosphatidylserine in the mitochondrial membrane by phosphatidylserine decarboxylase. Phosphatidylethanolamine funnels into the methylation pathway in which phosphatidylethanolamine N-methyltransferase (PEMT) then catalyzes three sequential N-methylation steps to convert phosphatidylethanolamine to phosphatidylcholine. PEMT uses S-adenosyl-L-methionine as a methyl donor.

References
PMID 19915674, PMID 22791820, PMID 10893425, PMID 24387990, PMID 24387991, PMID 7918629, PMID 9083101, PMID 14702039